One subsystem of Path2Models BMID000000142608, a genome-scale metabolic model of Listeria monocytogenes 07PF0776: 4 reactions and 5 genes.
The model assigns no subsystems; reactions are grouped by the KEGG pathway of their KEGG reaction, so a group may be only a fragment of its pathway. Arrows are two-way because the pipeline did not curate directions.

1. D-alanine:D-alanine ligase (ADP-forming), EC 6.3.2.4
   H(+) + D-alanyl-D-alanine + ADP + phosphate <=> 2 D-alanine zwitterion + ATP  (intracellular)
   Genes: MUO_04535
   KEGG R01150

2. D-Alanine:2-oxoglutarate aminotransferase, EC 2.6.1.21
   pyruvate + D-glutamate <=> D-alanine zwitterion + 2-oxoglutarate  (intracellular)
   Genes: MUO_08320
   KEGG R01148

3. alanine racemase, EC 5.1.1.1
   D-alanine zwitterion <=> L-alanine zwitterion  (intracellular)
   Genes: MUO_04695
   KEGG R00401

4. D-Alanine:poly(ribitol phosphate) ligase (AMP-forming), EC 6.1.1.13
   H(+) + diphosphate(3-) + AMP + O-D-alanyl-poly(ribitol phosphate) <=> D-alanine zwitterion + poly(ribitol phosphate) + ATP  (intracellular)
   Genes: MUO_05130 or MUO_05140
   KEGG R02718

Subsystem: D-Alanine metabolism